Starch and sucrose metabolism in Clostridium difficile R20291
Subsystem of AGORA2 Clostridium difficile R20291, a genome-scale metabolic model of Clostridium difficile R20291, version 2.01. It holds 11 reactions and 15 genes.

- cellobiose + H2O -> 2 D-glucose in the cytosol. 1,4-beta-D-Glucan glucohydrolase (EC 3.2.1.21), encoded by 645463.20.peg.814 or 645463.20.peg.3180 or 645463.20.peg.389 or 645463.20.peg.3141.
- H2O + alpha-Methyl-D-glucoside <-> D-glucose + methanol in the cytosol. beta-glucosidase (methyl-alpha-D-glucoside) (EC 3.2.1.21), encoded by 645463.20.peg.814 or 645463.20.peg.3180 or 645463.20.peg.389 or 645463.20.peg.3141.
- H2O + beta-Methylglucoside <-> D-glucose + methanol in the cytosol. beta-glucosidase (EC 3.2.1.21), encoded by 645463.20.peg.814 or 645463.20.peg.3180 or 645463.20.peg.389 or 645463.20.peg.3141.
- Maltose + phosphate <-> beta D-Glucose 1-phosphate + D-glucose in the cytosol. Maltose phosphorylase (EC 2.4.1.8), encoded by (645463.20.peg.3185 or 645463.20.peg.2268) and (645463.20.peg.3185 or 645463.20.peg.2268).
- phosphate + Trehalose <-> beta D-Glucose 1-phosphate + D-glucose in the cytosol. alpha,alpha-Trehalose:orthophosphate beta-D-glucosyltransferase (EC 2.4.1.64), encoded by (645463.20.peg.3185 or 645463.20.peg.2268) and (645463.20.peg.3185 or 645463.20.peg.2268).
- H2O + Maltose -> 2 D-glucose in the cytosol. Alpha-Glucosidase (EC 3.2.1.20), encoded by 645463.20.peg.3109.
- H2O + Maltose 6-phosphate -> D-Glucose 6-phosphate + D-glucose in the cytosol. maltose-6-phosphate hydrolase (EC 3.2.1.122), encoded by 645463.20.peg.2593 or 645463.20.peg.3098 or 645463.20.peg.860 or 645463.20.peg.1263.
- Acetyl-CoA + Maltose <-> Acetyl-maltose + CoA in the cytosol. maltose O-acetyltransferase (EC 2.3.1.79), encoded by 645463.20.peg.868.
- H2O + alpha,alpha-Trehalose 6-phosphate -> D-Glucose 6-phosphate + D-glucose in the cytosol. trehalose-6-phosphate hydrolase (EC 3.2.1.93), encoded by 645463.20.peg.3137.
- Glycogen + H+ + phosphate <-> D-Glucose 1-phosphate + glycogen(n-1) in the cytosol. Glycogen phosphorylase (EC 2.4.1.1), encoded by 645463.20.peg.882.
- ADP alpha-D-glucoside(2-) + glycogen(n-1) <-> ADP + Glycogen in the cytosol. Glycogen synthase ADPGlc (EC 2.4.1.21), encoded by 645463.20.peg.881.

Genes: 645463.20.peg.814, 645463.20.peg.3180, 645463.20.peg.389, 645463.20.peg.3141, 645463.20.peg.882, 645463.20.peg.881, 645463.20.peg.3109, 645463.20.peg.2593, 645463.20.peg.3098, 645463.20.peg.860, 645463.20.peg.1263, 645463.20.peg.868, 645463.20.peg.3185, 645463.20.peg.2268, 645463.20.peg.3137